Protein export - Enterococcus sp. CR-Ec1
KEGG pathway eni03060
Organism: Enterococcus sp. CR-Ec1 (Prokaryotes > Bacteria > Bacilli > Enterococcus)
The steps and any description are KEGG's general ones. This genome's genes are matched to them by orthology.
Only part of this genome's gene assignments is listed here.
Class: Genetic Information Processing > Folding, sorting and degradation

## Genes
secE (CXM95_06685): preprotein translocase subunit SecE [K03073]
CXM95_01420: preprotein translocase subunit SecY [K03076]
lepB (CXM95_03165): signal peptidase I [K03100; EC 3.4.21.89]
lepB (CXM95_06255): signal peptidase I [K03100; EC 3.4.21.89]
lepB (CXM95_08165): signal peptidase I [K03100; EC 3.4.21.89]
lepB (CXM95_08740): signal peptidase I [K03100; EC 3.4.21.89]
lepB (CXM95_09370): signal peptidase I [K03100; EC 3.4.21.89]
yajC (CXM95_01065): preprotein translocase subunit YajC [K03210]
yajC (CXM95_02485): preprotein translocase subunit YajC [K03210]
